A KEGG organism pathway
Organism: Saccharolobus solfataricus SARC-C (Prokaryotes > Archaea > Thermoproteota > Saccharolobus)
The steps and any description are KEGG's general ones. This genome's genes are matched to them by orthology.

Genes
- SULC_1420: DNA polymerase III sliding clamp [K04802]
- pcn (SULC_1428): proliferating cell nuclear antigen (pcna) [K04802]
- SULC_2050: DNA polymerase III sliding clamp [K04802]
- SULC_1205: ATP-dependent DNA ligase [K10747; EC 6.5.1.1, 6.5.1.6, 6.5.1.7]

The pathway described above: Mismatch repair - Saccharolobus solfataricus SARC-C
KEGG pathway ssof03430
Class: Genetic Information Processing > Replication and repair
